A KEGG organism pathway
Organism: Allobosea sp. 685 (Prokaryotes > Bacteria > Alphaproteobacteria > Allobosea)
Derived from the reference map by orthology, which does not show that the pathway is active here.
Only part of this genome's gene assignments is listed here.

Reaction sequence 1 (genes listed for only part of it)
(1) Sulfate => Adenylyl sulfate. ATP + Sulfate <=> Diphosphate + Adenylyl sulfate (R00529, EC 2.7.7.4). Catalysed by bifunctional enzyme CysN/CysC: cysN (RMR04_16060); sulfate adenylyltransferase subunit 2: cysD (RMR04_16065).
(2) Adenylyl sulfate => 3'-Phosphoadenylyl sulfate. ATP + Adenylyl sulfate <=> ADP + 3'-Phosphoadenylyl sulfate (R00509, EC 2.7.1.25). Catalysed by bifunctional enzyme CysN/CysC: cysN.
(3) 3'-Phosphoadenylyl sulfate => Sulfite. Reaction R02021.
(4) Sulfite => Hydrogen sulfide. Hydrogen sulfide + 3 NADP+ + 3 H2O <=> Sulfite + 3 NADPH + 3 H+ (R00858, EC 1.8.1.2). Catalysed by sulfite reductase (NADPH) flavoprotein alpha-component: RMR04_21055.

Further reactions
- Thiosulfate => Sulfate. Thiosulfate + 5 H2O + 8 Ferricytochrome c <=> 2 Sulfate + 8 Ferrocytochrome c + 10 H+ (R10151). Catalysed by L-cysteine S-thiosulfotransferase: soxA (RMR04_31265); L-cysteine S-thiosulfotransferase: soxX (RMR04_31280).

This pathway is Sulfur cycle - Allobosea sp. 685.
KEGG pathway bose01320
Class: Pathway map

Modules complete in this genome
- Cysteine biosynthesis, serine => cysteine (M00021)
- Assimilatory sulfate reduction, sulfate => H2S (M00176)
